Biosynthesis of nucleotide sugars - Salmonella enterica subsp. enterica serovar Enteritidis OLF-SE1-1019-1
KEGG pathway senl01250
Organism: Salmonella enterica subsp. enterica serovar Enteritidis OLF-SE1-1019-1 (Prokaryotes > Bacteria > Enterobacteria > Salmonella)
Derived from the reference map by orthology, which does not show that the pathway is active here.
Class: Pathway map

[UDP-MurNAc biosynthesis, Fru-6P => UDP-MurNAc (module M00995, complete in this genome)]
Step 1: D-Fructose 6-phosphate => D-Glucosamine 6-phosphate. L-Glutamine + D-Fructose 6-phosphate <=> L-Glutamate + D-Glucosamine 6-phosphate (R00768, EC 2.6.1.16). Catalysed by glutamine---fructose-6-phosphate transaminase (isomerizing): IY59_19405.
Step 2: D-Glucosamine 6-phosphate => alpha-D-Glucosamine 1-phosphate. alpha-D-Glucosamine 1-phosphate <=> D-Glucosamine 6-phosphate (R02060, EC 5.4.2.10). Catalysed by phosphoglucosamine mutase: glmM (IY59_16530).
Step 3: alpha-D-Glucosamine 1-phosphate => N-Acetyl-alpha-D-glucosamine 1-phosphate. Acetyl-CoA + alpha-D-Glucosamine 1-phosphate <=> CoA + N-Acetyl-alpha-D-glucosamine 1-phosphate (R05332, EC 2.3.1.157). Catalysed by bifunctional UDP-N-acetylglucosamine pyrophosphorylase / glucosamine-1-phosphate N-acetyltransferase: glmU (IY59_19410).
Step 4: N-Acetyl-alpha-D-glucosamine 1-phosphate => UDP-N-acetyl-alpha-D-glucosamine. UTP + N-Acetyl-alpha-D-glucosamine 1-phosphate <=> Diphosphate + UDP-N-acetyl-alpha-D-glucosamine (R00416, EC 2.7.7.23). Catalysed by bifunctional UDP-N-acetylglucosamine pyrophosphorylase / glucosamine-1-phosphate N-acetyltransferase: glmU.
Step 5: UDP-N-acetyl-alpha-D-glucosamine => UDP-N-acetyl-3-(1-carboxyvinyl)-D-glucosamine. Phosphoenolpyruvate + UDP-N-acetyl-alpha-D-glucosamine <=> UDP-N-acetyl-3-(1-carboxyvinyl)-D-glucosamine + Orthophosphate (R00660, EC 2.5.1.7). Catalysed by UDP-N-acetylglucosamine 1-carboxyvinyltransferase: IY59_16600.
Step 6: UDP-N-acetyl-3-(1-carboxyvinyl)-D-glucosamine => UDP-N-acetylmuramate. UDP-N-acetylmuramate + NAD+ <=> UDP-N-acetyl-3-(1-carboxyvinyl)-D-glucosamine + NADH + H+ (R03191, EC 1.3.1.98). Catalysed by UDP-N-acetylmuramate dehydrogenase: IY59_20810. Alternatively: UDP-N-acetylmuramate + NADP+ <=> UDP-N-acetyl-3-(1-carboxyvinyl)-D-glucosamine + NADPH + H+ (R03192, EC 1.3.1.98). Catalysed by UDP-N-acetylmuramate dehydrogenase: IY59_20810.

[CDP-Tyv biosynthesis, Glc-1P => CDP-Par => CDP-Tyv (module M01029, complete in this genome)]
Step 1: D-Glucose 1-phosphate => CDP-glucose. CTP + D-Glucose 1-phosphate <=> Diphosphate + CDP-glucose (R00956, EC 2.7.7.33). Catalysed by glucose-1-phosphate cytidylyltransferase: IY59_10850.
Step 2: CDP-glucose => CDP-4-dehydro-6-deoxy-D-glucose. CDP-glucose <=> CDP-4-dehydro-6-deoxy-D-glucose + H2O (R02426, EC 4.2.1.45). Catalysed by CDP-glucose 4,6-dehydratase: IY59_10845.
Step 3: CDP-4-dehydro-6-deoxy-D-glucose => CDP-4-dehydro-3,6-dideoxy-D-glucose. CDP-4-dehydro-3,6-dideoxy-D-glucose + NAD+ + H2O <=> CDP-4-dehydro-6-deoxy-D-glucose + NADH + H+ (R03391, EC 1.17.1.1). Catalysed by CDP-4-dehydro-6-deoxyglucose reductase, E3: IY59_10855; CDP-4-dehydro-6-deoxyglucose reductase, E1: IY59_10840. Alternatively: CDP-4-dehydro-3,6-dideoxy-D-glucose + NADP+ + H2O <=> CDP-4-dehydro-6-deoxy-D-glucose + NADPH + H+ (R03392, EC 1.17.1.1). Catalysed by CDP-4-dehydro-6-deoxyglucose reductase, E3: IY59_10855; CDP-4-dehydro-6-deoxyglucose reductase, E1: IY59_10840.
Step 4: CDP-4-dehydro-3,6-dideoxy-D-glucose => CDP-3,6-dideoxy-D-glucose. CDP-3,6-dideoxy-D-glucose + NADP+ <=> CDP-4-dehydro-3,6-dideoxy-D-glucose + NADPH + H+ (R04265, EC 1.1.1.342). Catalysed by CDP-paratose synthetase: IY59_10835.
Step 5: CDP-3,6-dideoxy-D-glucose <=> CDP-3,6-dideoxy-D-mannose (R04266, EC 5.1.3.10). Catalysed by CDP-paratose 2-epimerase: IY59_10830.

[ADP-LDmanHep biosynthesis, sedoheptulose-7P => ADP-LDmanHep (module M00064, complete in this genome)]
Step 1: Sedoheptulose 7-phosphate <=> D-glycero-beta-D-manno-Heptose 7-phosphate (R05645, EC 5.3.1.28). Catalysed by D-sedoheptulose 7-phosphate isomerase: gmhA (IY59_01525).
Step 2: D-glycero-beta-D-manno-Heptose 7-phosphate => D-glycero-beta-D-manno-Heptose 1,7-bisphosphate. ATP + D-glycero-beta-D-manno-Heptose 7-phosphate <=> ADP + D-glycero-beta-D-manno-Heptose 1,7-bisphosphate (R05646, EC 2.7.1.167). Catalysed by D-beta-D-heptose 7-phosphate kinase / D-beta-D-heptose 1-phosphate adenosyltransferase: IY59_16085.
Step 3: D-glycero-beta-D-manno-Heptose 1,7-bisphosphate => D-glycero-beta-D-manno-Heptose 1-phosphate. D-glycero-beta-D-manno-Heptose 1,7-bisphosphate + H2O <=> D-glycero-beta-D-manno-Heptose 1-phosphate + Orthophosphate (R05647, EC 3.1.3.82). Catalysed by D-glycero-D-manno-heptose 1,7-bisphosphate phosphatase: IY59_01290.
Step 4: D-glycero-beta-D-manno-Heptose 1-phosphate => ADP-D-glycero-beta-D-manno-heptose. ATP + D-glycero-beta-D-manno-Heptose 1-phosphate <=> Diphosphate + ADP-D-glycero-beta-D-manno-heptose (R05644, EC 2.7.7.70). Catalysed by D-beta-D-heptose 7-phosphate kinase / D-beta-D-heptose 1-phosphate adenosyltransferase: IY59_16085.
Step 5: ADP-D-glycero-beta-D-manno-heptose <=> ADP-L-glycero-beta-D-manno-heptose (R05176, EC 5.1.3.20). Catalysed by ADP-L-glycero-D-manno-heptose 6-epimerase: rfaD (IY59_18675).

[CMP-KDO biosynthesis, ribulose-5P => CMP-KDO (module M00063, complete in this genome)]
Step 1: D-Ribulose 5-phosphate => D-Arabinose 5-phosphate. D-Arabinose 5-phosphate <=> D-Ribulose 5-phosphate (R01530, EC 5.3.1.13). Catalysed by arabinose-5-phosphate isomerase: IY59_16640.
Step 2: D-Arabinose 5-phosphate => 3-Deoxy-D-manno-octulosonate 8-phosphate. 3-Deoxy-D-manno-octulosonate 8-phosphate + Orthophosphate <=> Phosphoenolpyruvate + D-Arabinose 5-phosphate + H2O (R03254, EC 2.5.1.55). Catalysed by 2-dehydro-3-deoxyphosphooctonate aldolase (KDO 8-P synthase): IY59_06670.
Step 3: 3-Deoxy-D-manno-octulosonate 8-phosphate => 3-Deoxy-D-manno-octulosonate. 3-Deoxy-D-manno-octulosonate 8-phosphate + H2O <=> 3-Deoxy-D-manno-octulosonate + Orthophosphate (R03350, EC 3.1.3.45). Catalysed by 3-deoxy-D-manno-octulosonate 8-phosphate phosphatase (KDO 8-P phosphatase): IY59_16645.
Step 4: 3-Deoxy-D-manno-octulosonate => CMP-3-deoxy-D-manno-octulosonate. CTP + 3-Deoxy-D-manno-octulosonate <=> Diphosphate + CMP-3-deoxy-D-manno-octulosonate (R03351, EC 2.7.7.38). Catalysed by 3-deoxy-manno-octulosonate cytidylyltransferase (CMP-KDO synthetase): IY59_04700.

[Und-P-alpha-L-Ara4N biosynthesis, UDP-Glc => UDP-L-Ara4FN => Und-P-alpha-L-Ara4N (module M00761, complete in this genome)]
Step 1: UDP-glucose => UDP-glucuronate. UDP-glucose + H2O + 2 NAD+ <=> UDP-glucuronate + 2 NADH + 2 H+ (R00286, EC 1.1.1.22). Catalysed by UDPglucose 6-dehydrogenase: IY59_10785.
Step 2: UDP-glucuronate => UDP-L-Ara4O. UDP-glucuronate + NAD+ <=> UDP-L-Ara4O + CO2 + NADH + H+ (R07658, EC 1.1.1.305). Catalysed by UDP-4-amino-4-deoxy-L-arabinose formyltransferase / UDP-glucuronic acid dehydrogenase (UDP-4-keto-hexauronic acid decarboxylating): IY59_11855.
Step 3: UDP-L-Ara4O => UDP-L-Ara4N. UDP-L-Ara4O + L-Glutamate <=> UDP-L-Ara4N + 2-Oxoglutarate (R07659, EC 2.6.1.87). Catalysed by UDP-4-amino-4-deoxy-L-arabinose-oxoglutarate aminotransferase: IY59_11845.
Step 4: UDP-L-Ara4N => UDP-L-Ara4FN. 10-Formyltetrahydrofolate + UDP-L-Ara4N <=> Tetrahydrofolate + UDP-L-Ara4FN (R07660, EC 2.1.2.13). Catalysed by UDP-4-amino-4-deoxy-L-arabinose formyltransferase / UDP-glucuronic acid dehydrogenase (UDP-4-keto-hexauronic acid decarboxylating): IY59_11855.
Step 5: UDP-L-Ara4FN => Undecaprenyl phosphate alpha-L-Ara4FN. UDP-L-Ara4FN + di-trans,poly-cis-Undecaprenyl phosphate <=> Undecaprenyl phosphate alpha-L-Ara4FN + UDP (R07661, EC 2.4.2.53). Catalysed by undecaprenyl-phosphate 4-deoxy-4-formamido-L-arabinose transferase: IY59_11850.
Step 6: Undecaprenyl phosphate alpha-L-Ara4FN => Undecaprenyl phosphate alpha-L-Ara4N. Undecaprenyl phosphate alpha-L-Ara4FN + H2O <=> Undecaprenyl phosphate alpha-L-Ara4N + Formate (R07662, EC 3.5.1.-). Catalysed by undecaprenyl phosphate-alpha-L-ara4FN deformylase: IY59_11860.

[dTDP-L-Rha biosynthesis, Glc-1P => dTDP-L-Rha (module M00793, complete in this genome)]
Step 1: D-Glucose 1-phosphate => dTDP-glucose. dTTP + D-Glucose 1-phosphate <=> Diphosphate + dTDP-glucose (R02328, EC 2.7.7.24). Catalysed by glucose-1-phosphate thymidylyltransferase: IY59_10865.
Step 2: dTDP-glucose => dTDP-4-oxo-6-deoxy-D-glucose. dTDP-glucose <=> dTDP-4-oxo-6-deoxy-D-glucose + H2O (R06513, EC 4.2.1.46). Catalysed by dTDP-glucose 4,6-dehydratase: IY59_10875, IY59_19705.
Step 3: dTDP-4-oxo-6-deoxy-D-glucose <=> dTDP-4-dehydro-beta-L-rhamnose (R06514, EC 5.1.3.13). Catalysed by dTDP-4-dehydrorhamnose 3,5-epimerase: IY59_10860.
Step 4: dTDP-4-dehydro-beta-L-rhamnose => dTDP-L-rhamnose. dTDP-L-rhamnose + NADP+ <=> dTDP-4-dehydro-beta-L-rhamnose + NADPH + H+ (R02777, EC 1.1.1.133). Catalysed by dTDP-4-dehydrorhamnose reductase: IY59_10870.

[dTDP-D-Fuc4NAc biosynthesis, Glc-1P => dTDP-D-Fuc4NAc (module M01025, complete in this genome)]
Step 1: D-Glucose 1-phosphate => dTDP-glucose. Reaction R02328 (IY59_10865), as in step 1 of module M00793.
Step 2: dTDP-glucose => dTDP-4-oxo-6-deoxy-D-glucose. Reaction R06513 (IY59_10875, IY59_19705), as in step 2 of module M00793.
Step 3: dTDP-4-oxo-6-deoxy-D-glucose => dTDP-4-amino-4,6-dideoxy-D-galactose. dTDP-4-amino-4,6-dideoxy-D-galactose + 2-Oxoglutarate <=> dTDP-4-oxo-6-deoxy-D-glucose + L-Glutamate (R04438, EC 2.6.1.59). Catalysed by dTDP-4-amino-4,6-dideoxygalactose transaminase: IY59_19720.
Step 4: dTDP-4-amino-4,6-dideoxy-D-galactose => dTDP-4-acetamido-4,6-dideoxy-alpha-D-galactose. Acetyl-CoA + dTDP-4-amino-4,6-dideoxy-D-galactose <=> CoA + dTDP-4-acetamido-4,6-dideoxy-alpha-D-galactose (R10142, EC 2.3.1.210). Catalysed by dTDP-4-amino-4,6-dideoxy-D-galactose acyltransferase: IY59_19715.

[UDP-Glc biosynthesis, Glc => UDP-Glc (module M00549, complete in this genome)]
Step 1: alpha-D-Glucose => alpha-D-Glucose 6-phosphate. ATP + alpha-D-Glucose <=> ADP + alpha-D-Glucose 6-phosphate (R01786, EC 2.7.1.2). Catalysed by glucokinase: glk (IY59_12425).
Step 2: alpha-D-Glucose 6-phosphate => D-Glucose 1-phosphate. D-Glucose 1-phosphate <=> alpha-D-Glucose 6-phosphate (R00959, EC 5.4.2.2). Catalysed by phosphoglucomutase: IY59_03460.
Step 3: D-Glucose 1-phosphate => UDP-glucose. UTP + D-Glucose 1-phosphate <=> Diphosphate + UDP-glucose (R00289, EC 2.7.7.9). Catalysed by UTP--glucose-1-phosphate uridylyltransferase: IY59_06775, IY59_10880.

[GDP-Man biosynthesis, Fru-6P => GDP-Man (module M01000, complete in this genome)]
Step 1: D-Fructose 6-phosphate <=> D-Mannose 6-phosphate. D-Mannose 6-phosphate <=> D-Fructose 6-phosphate (R00772, EC 5.3.1.8). Catalysed by mannose-6-phosphate isomerase: IY59_08380.
Step 2: D-Mannose 6-phosphate <=> D-Mannose 1-phosphate (R01818, EC 5.4.2.8). Catalysed by phosphomannomutase: IY59_10800, IY59_10910.
Step 3: D-Mannose 1-phosphate => GDP-mannose. GTP + D-Mannose 1-phosphate <=> Diphosphate + GDP-mannose (R00885, EC 2.7.7.13). Catalysed by mannose-1-phosphate guanylyltransferase: IY59_10805, cpsB (IY59_10915).

[UDP-Gal biosynthesis, Gal => UDP-Gal (module M00554, complete in this genome)]
Step 1: alpha-D-Galactose => alpha-D-Galactose 1-phosphate. ATP + alpha-D-Galactose <=> ADP + alpha-D-Galactose 1-phosphate (R01092, EC 2.7.1.6). Catalysed by galactokinase: IY59_03795.
Step 2: alpha-D-Galactose 1-phosphate => UDP-alpha-D-galactose. UDP-glucose + alpha-D-Galactose 1-phosphate <=> D-Glucose 1-phosphate + UDP-alpha-D-galactose (R00955, EC 2.7.7.12). Catalysed by UDPglucose--hexose-1-phosphate uridylyltransferase: IY59_03800.

[GDP-L-Fuc biosynthesis, GDP-Man => GDP-L-Fuc (module M01016, complete in this genome)]
Step 1: GDP-mannose => GDP-4-dehydro-6-deoxy-D-mannose. GDP-mannose <=> GDP-4-dehydro-6-deoxy-D-mannose + H2O (R00888, EC 4.2.1.47). Catalysed by GDPmannose 4,6-dehydratase: IY59_10935.
Step 2: GDP-4-dehydro-6-deoxy-D-mannose => GDP-L-fucose. GDP-L-fucose + NADP+ <=> GDP-4-dehydro-6-deoxy-D-mannose + NADPH + H+ (R05692, EC 1.1.1.271). Catalysed by GDP-L-fucose synthase: IY59_10930.

[UDP-ManNAcA biosynthesis, UDP-GlcNAc => UDP-ManNAcA (module M01014, complete in this genome)]
Step 1: UDP-N-acetyl-alpha-D-glucosamine <=> UDP-N-acetyl-D-mannosamine (R00420, EC 5.1.3.14). Catalysed by UDP-N-acetylglucosamine 2-epimerase (non-hydrolysing): IY59_19695.
Step 2: UDP-N-acetyl-D-mannosamine => UDP-N-acetyl-D-mannosaminouronate. UDP-N-acetyl-D-mannosamine + 2 NAD+ + H2O <=> UDP-N-acetyl-D-mannosaminouronate + 2 NADH + 2 H+ (R03317, EC 1.1.1.336). Catalysed by UDP-N-acetyl-D-mannosaminuronic acid dehydrogenase: wecC (IY59_19700).

[GDP-DDmanHep biosynthesis, sedoheptulose-7P => GDP-DDmanHep (module M01028, partly present)]
Step 1: Sedoheptulose 7-phosphate <=> D-glycero-alpha-D-manno-Heptose 7-phosphate (R09769, EC 5.3.1.28). Catalysed by D-sedoheptulose 7-phosphate isomerase: gmhA.
Step 2: D-glycero-alpha-D-manno-Heptose 7-phosphate => D-glycero-alpha-D-manno-Heptose 1,7-bisphosphate. Reaction R09770. No gene is listed for this step.
Step 3: D-glycero-alpha-D-manno-Heptose 1,7-bisphosphate => D-glycero-alpha-D-manno-Heptose 1-phosphate. D-glycero-alpha-D-manno-Heptose 1,7-bisphosphate + H2O <=> D-glycero-alpha-D-manno-Heptose 1-phosphate + Orthophosphate (R09771, EC 3.1.3.83). Catalysed by D-glycero-D-manno-heptose 1,7-bisphosphate phosphatase: IY59_01290.
Step 4: D-glycero-alpha-D-manno-Heptose 1-phosphate => GDP-D-glycero-alpha-D-manno-heptose. Reaction R09772. No gene is listed for this step.

[Further reactions]
1,6-Anhydro-N-acetyl-beta-muramate => N-Acetylmuramic acid 6-phosphate. ATP + 1,6-Anhydro-N-acetyl-beta-muramate + H2O <=> ADP + N-Acetylmuramic acid 6-phosphate (R12755, EC 2.7.1.170). Catalysed by anhydro-N-acetylmuramic acid kinase: anmK (IY59_08485).
N-Acetyl-D-glucosamine => N-Acetyl-D-glucosamine 6-phosphate. ATP + N-Acetyl-D-glucosamine <=> ADP + N-Acetyl-D-glucosamine 6-phosphate (R01201, EC 2.7.1.59). Catalysed by N-acetylglucosamine kinase: IY59_09730.
UDP-glucose <=> UDP-alpha-D-galactose (R00291, EC 5.1.3.2). Catalysed by UDP-glucose 4-epimerase: IY59_03805.
D-Glucose 1-phosphate => ADP-glucose. ATP + D-Glucose 1-phosphate <=> Diphosphate + ADP-glucose (R00948, EC 2.7.7.27). Catalysed by glucose-1-phosphate adenylyltransferase: glgC (IY59_17770).
alpha-D-Glucose 6-phosphate <=> D-Fructose 6-phosphate (R13199, EC 5.3.1.9). Catalysed by glucose-6-phosphate isomerase: pgi (IY59_21145).
D-Fructose => D-Fructose 6-phosphate. ATP + D-Fructose <=> ADP + D-Fructose 6-phosphate (R00760, EC 2.7.1.4). Catalysed by fructokinase: IY59_01960.

[Modules complete in this genome]
CMP-KDO biosynthesis, ribulose-5P => CMP-KDO (M00063)
ADP-LDmanHep biosynthesis, sedoheptulose-7P => ADP-LDmanHep (M00064)
UDP-Glc biosynthesis, Glc => UDP-Glc (M00549)
Und-P-alpha-L-Ara4N biosynthesis, UDP-Glc => UDP-L-Ara4FN => Und-P-alpha-L-Ara4N (M00761)
UDP-Gal biosynthesis, Gal => UDP-Gal (M00554)
dTDP-L-Rha biosynthesis, Glc-1P => dTDP-L-Rha (M00793)
UDP-GlcNAc biosynthesis, prokaryotes, Fru-6P => UDP-GlcNAc (M00909)
UDP-MurNAc biosynthesis, Fru-6P => UDP-MurNAc (M00995)
GDP-L-Fuc biosynthesis, GDP-Man => GDP-L-Fuc (M01016)
CDP-Tyv biosynthesis, Glc-1P => CDP-Par => CDP-Tyv (M01029)
UDP-ManNAcA biosynthesis, UDP-GlcNAc => UDP-ManNAcA (M01014)
dTDP-D-Fuc4NAc biosynthesis, Glc-1P => dTDP-D-Fuc4NAc (M01025)
GDP-Man biosynthesis, Fru-6P => GDP-Man (M01000)
